One subsystem of Nostoc-punctiforme (paromita98/RECONSTRUCTION-OF-GENOME-SCALE-METABOLIC-MODEL), a genome-scale metabolic model of Nostoc punctiforme: 3 reactions.

- 2-Oxoglutarate + L-Leucine ⇌ L-Glutamate + 4MOP in the cytosol. L-Leucine:2-oxoglutarate aminotransferase (EC 2.6.1.42), no gene assigned.
- 2-Oxoglutarate + L-Valine ⇌ L-Glutamate + 3-Methyl-2-oxobutanoate in the cytosol. L-Valine:2-oxoglutarate aminotransferase (EC 2.6.1.42), no gene assigned.
- 2-Oxoglutarate + L-Isoleucine ⇌ L-Glutamate + 3MOP in the cytosol. L-Isoleucine:2-oxoglutarate aminotransferase (EC 2.6.1.42), no gene assigned.

Subsystem: L-valine degradation III (oxidative Stickland reaction)